pyrimidine deoxyribonucleotides biosynthesis from CTP in Ectocarpus
Subsystem of fwgem Ectocarpus sp6 SP, a genome-scale metabolic model of Ectocarpus. It holds 7 reactions and 44 genes.

reaction | equation | compartment | EC | gene rule | PMID
CDPREDUCT-RXN | CDP + a reduced thioredoxin -> dCDP + an oxidized thioredoxin + H2O | cytosol | - | (Ecto_sp6_S_contig133_3026_1) or (Ecto_sp6_S_contig40_11766_1) or (Ecto_sp6_S_contig18_5259_1) or (Ecto_sp6_S_contig129_2593_1) or (Ecto_sp6_S_contig58_14373_1) or (Ecto_sp6_S_contig1_346_1) or (Ecto_sp6_S_contig192_5638_1 and Ecto_sp6_S_contig156_4314_1) or (Ecto_sp6_S_contig3_8930_1) or (Ecto_sp6_S_contig399_11213_1 and Ecto_sp6_S_contig40_11766_1 and Ecto_sp6_S_contig1_346_1 and Ecto_sp6_S_contig129_2593_1 and Ecto_sp6_S_contig133_3026_1) or (Ecto_sp6_S_contig3_8930_1 and Ecto_sp6_S_contig58_14373_1 and Ecto_sp6_S_contig161_4648_1 and Ecto_sp6_S_contig133_3073_1 and Ecto_sp6_S_contig34_10221_1) or (Ecto_sp6_S_contig129_2594_1) or (Ecto_sp6_S_contig1_345_1) or (Ecto_sp6_S_contig399_11213_1) or (Ecto_sp6_S_contig399_11213_1 and Ecto_sp6_S_contig133_3026_1 and Ecto_sp6_S_contig40_11766_1 and Ecto_sp6_S_contig129_2593_1) or (Ecto_sp6_S_contig58_14373_1 and Ecto_sp6_S_contig34_10221_1 and Ecto_sp6_S_contig161_4648_1 and Ecto_sp6_S_contig133_3073_1) or (Ecto_sp6_S_contig6_14703_1) or (Ecto_sp6_S_contig133_3073_1) | -
DCDPKIN-RXN: nucleoside diphosphate kinase | ATP + dCDP -> ADP + dCTP | cytosol | - | (Ecto_sp6_S_contig13_2728_1) or (Ecto_sp6_S_contig13_2698_1) or (Ecto_sp6_S_contig40_11766_1) or (Ecto_sp6_S_contig7_15932_1) or (Ecto_sp6_S_contig16_4586_1) or (Ecto_sp6_S_contig21_6665_1) or (Ecto_sp6_S_contig129_2593_1) or (Ecto_sp6_S_contig28_8435_1) or (Ecto_sp6_S_contig38_10980_1) or (Ecto_sp6_S_contig41_11929_1) or (Ecto_sp6_S_contig1_346_1) or (Ecto_sp6_S_contig7_16010_1) or (Ecto_sp6_S_contig110_1490_1) or (Ecto_sp6_S_contig18_5243_1) or (Ecto_sp6_S_contig28_8349_1) or (Ecto_sp6_S_contig133_3026_1) or (Ecto_sp6_S_contig399_11213_1 and Ecto_sp6_S_contig40_11766_1 and Ecto_sp6_S_contig1_346_1 and Ecto_sp6_S_contig129_2593_1 and Ecto_sp6_S_contig133_3026_1) or (Ecto_sp6_S_contig129_2594_1) or (Ecto_sp6_S_contig1_345_1) or (Ecto_sp6_S_contig399_11213_1) or (Ecto_sp6_S_contig399_11213_1 and Ecto_sp6_S_contig133_3026_1 and Ecto_sp6_S_contig40_11766_1 and Ecto_sp6_S_contig129_2593_1) | -
RXN-14187: nucleoside-diphosphatase | dCDP + H2O -> dCMP + phosphate + H+ | cytosol | - | (Ecto_sp6_S_contig24_7489_1) or (Ecto_sp6_S_contig16_4540_1) or (Ecto_sp6_S_contig106_1029_1) or (Ecto_sp6_S_contig126_2475_1) or (Ecto_sp6_S_contig89_17908_1 and Ecto_sp6_S_contig21_6442_1) | -
DCMP-DEAMINASE-RXN: dCMP aminohydrolase | H+ + dCMP + H2O -> ammonium + dUMP | cytosol | - | (Ecto_sp6_S_contig12_2120_1) or (Ecto_sp6_S_contig6_14663_1) or (Ecto_sp6_S_contig12_2088_1) | -
THYMIDYLATESYN-RXN: 5,10-Methylenetetrahydrofolate:dUMP C-methyltransferase | a 5,10-methylenetetrahydrofolate + dUMP -> dTMP + a 7,8-dihydrofolate | cytosol | - | (Ecto_sp6_S_contig11_1430_1) or (Ecto_sp6_S_contig38_10932_1) or (Ecto_sp6_S_contig12_2193_1) or (Ecto_sp6_S_contig66_15474_1) or (Ecto_sp6_S_contig4_11390_1) | -
DTMPKI-RXN: ATP:dTMP phosphotransferase | ATP + dTMP -> ADP + dTDP | cytosol | - | (Ecto_sp6_S_contig19_5594_1) or (Ecto_sp6_S_contig46_12645_1) | -
DTDPKIN-RXN: nucleoside diphosphate kinase | ATP + dTDP -> dTTP + ADP | cytosol | - | (Ecto_sp6_S_contig41_11929_1) or (Ecto_sp6_S_contig38_10980_1) or (Ecto_sp6_S_contig13_2698_1) or (Ecto_sp6_S_contig7_16010_1) or (Ecto_sp6_S_contig28_8435_1) or (Ecto_sp6_S_contig18_5243_1) or (Ecto_sp6_S_contig110_1490_1) or (Ecto_sp6_S_contig16_4586_1) or (Ecto_sp6_S_contig40_11766_1) or (Ecto_sp6_S_contig7_15932_1) or (Ecto_sp6_S_contig13_2728_1) or (Ecto_sp6_S_contig28_8349_1) or (Ecto_sp6_S_contig21_6665_1) or (Ecto_sp6_S_contig133_3026_1) or (Ecto_sp6_S_contig129_2593_1) or (Ecto_sp6_S_contig1_346_1) or (Ecto_sp6_S_contig399_11213_1 and Ecto_sp6_S_contig40_11766_1 and Ecto_sp6_S_contig1_346_1 and Ecto_sp6_S_contig129_2593_1 and Ecto_sp6_S_contig133_3026_1) or (Ecto_sp6_S_contig129_2594_1) or (Ecto_sp6_S_contig1_345_1) or (Ecto_sp6_S_contig399_11213_1) or (Ecto_sp6_S_contig399_11213_1 and Ecto_sp6_S_contig133_3026_1 and Ecto_sp6_S_contig40_11766_1 and Ecto_sp6_S_contig129_2593_1) | -

Genes: Ecto_sp6_S_contig133_3026_1, Ecto_sp6_S_contig40_11766_1, Ecto_sp6_S_contig18_5259_1, Ecto_sp6_S_contig129_2593_1, Ecto_sp6_S_contig58_14373_1, Ecto_sp6_S_contig1_346_1, Ecto_sp6_S_contig192_5638_1, Ecto_sp6_S_contig156_4314_1, Ecto_sp6_S_contig3_8930_1, Ecto_sp6_S_contig399_11213_1, Ecto_sp6_S_contig161_4648_1, Ecto_sp6_S_contig133_3073_1, Ecto_sp6_S_contig34_10221_1, Ecto_sp6_S_contig129_2594_1, Ecto_sp6_S_contig1_345_1, Ecto_sp6_S_contig6_14703_1, Ecto_sp6_S_contig13_2728_1, Ecto_sp6_S_contig13_2698_1, Ecto_sp6_S_contig7_15932_1, Ecto_sp6_S_contig16_4586_1, Ecto_sp6_S_contig21_6665_1, Ecto_sp6_S_contig28_8435_1, Ecto_sp6_S_contig38_10980_1, Ecto_sp6_S_contig41_11929_1, Ecto_sp6_S_contig7_16010_1, Ecto_sp6_S_contig110_1490_1, Ecto_sp6_S_contig18_5243_1, Ecto_sp6_S_contig28_8349_1, Ecto_sp6_S_contig12_2120_1, Ecto_sp6_S_contig6_14663_1, Ecto_sp6_S_contig12_2088_1, Ecto_sp6_S_contig19_5594_1, Ecto_sp6_S_contig46_12645_1, Ecto_sp6_S_contig24_7489_1, Ecto_sp6_S_contig16_4540_1, Ecto_sp6_S_contig106_1029_1, Ecto_sp6_S_contig126_2475_1, Ecto_sp6_S_contig89_17908_1, Ecto_sp6_S_contig21_6442_1, Ecto_sp6_S_contig11_1430_1, Ecto_sp6_S_contig38_10932_1, Ecto_sp6_S_contig12_2193_1, Ecto_sp6_S_contig66_15474_1, Ecto_sp6_S_contig4_11390_1